One subsystem of blankName (saracardoso/Metabolic_Models), a genome-scale metabolic model of Homo sapiens: 4034 reactions and 586 genes (part 3 of 21).

331. MAR06103
   GSH [cytosol] + HCO3- [cytosol] + leukotriene C4 [extracellular] => GSH [extracellular] + HCO3- [extracellular] + leukotriene C4 [cytosol]
   Genes: SLCO1B1
   Evidence: PMID 11076394, 11076396, 14579113 Closed in the default model.

332. MAR01082
   leukotriene C4 [cytosol] => leukotriene C4 [extracellular]
   Genes: ABCC1
   Evidence: PMID 2753893, 10064732

333. MAR06126
   glutathionyl-leukotriene C4 [cytosol] + HCO3- [cytosol] + leukotriene C4 [extracellular] => glutathionyl-leukotriene C4 [extracellular] + HCO3- [extracellular] + leukotriene C4 [cytosol]
   Genes: SLCO1B1
   Evidence: PMID 14579113, 11076396 Closed in the default model.

334. MAR06127
   HCO3- [cytosol] + leukotriene C4 [extracellular] + S-glutathionyl-2-4-dinitrobenzene [cytosol] => HCO3- [extracellular] + leukotriene C4 [cytosol] + S-glutathionyl-2-4-dinitrobenzene [extracellular]
   Genes: SLCO1B1
   Evidence: PMID 14579113, 11076396 Closed in the default model.

335. MAR06128
   HCO3- [cytosol] + leukotriene C4 [extracellular] + S-glutathionyl-ethacrynic acid [cytosol] => HCO3- [extracellular] + leukotriene C4 [cytosol] + S-glutathionyl-ethacrynic acid [extracellular]
   Genes: SLCO1B1
   Evidence: PMID 14579113, 11076396 Closed in the default model.

336. MAR08551
   HCO3- [cytosol] + leukotriene C4 [extracellular] => HCO3- [extracellular] + leukotriene C4 [cytosol]
   Genes: SLCO1B3 or SLCO1B1 Closed in the default model.

337. Leukotriene Transport by ABCa8
   ATP [cytosol] + H2O [cytosol] + leukotriene C4 [extracellular] => ADP [cytosol] + H+ [cytosol] + leukotriene C4 [cytosol] + Pi [cytosol]
   Genes: ABCA8 Closed in the default model.

338. MAR06243
   serotonin [cytosol] => serotonin [extracellular]
   Genes: SLC22A2 or SLC22A3 or SLC29A4 or SLC22A1
   Evidence: PMID 12883891 Closed in the default model.

339. MAR06215
   GSH [cytosol] + HCO3- [cytosol] + serotonin [extracellular] => GSH [extracellular] + HCO3- [extracellular] + serotonin [cytosol]
   Genes: SLCO1A2 and SLCO1B3
   Evidence: PMID 14579113 Closed in the default model.

340. Serotonin Transport by Ent4
   H+ [extracellular] + serotonin [extracellular] <=> H+ [cytosol] + serotonin [cytosol]
   Genes: SLC29A4

341. MAR06244
   2 K+ [cytosol] + 2 Na+ [extracellular] + serotonin [extracellular] => 2 K+ [extracellular] + 2 Na+ [cytosol] + serotonin [cytosol]
   Genes: SLC6A4

342. MAR09612
   Na+ [extracellular] + serotonin [extracellular] => Na+ [cytosol] + serotonin [cytosol] Closed in the default model.

343. MAR06241
   noradrenaline [cytosol] <=> noradrenaline [extracellular]
   Genes: SLC22A2 or SLC22A3 or SLC29A4 or SLC22A1
   Evidence: PMID 12883891

344. MAR06214
   GSH [cytosol] + HCO3- [cytosol] + noradrenaline [extracellular] => GSH [extracellular] + HCO3- [extracellular] + noradrenaline [cytosol]
   Genes: SLCO1A2 and SLCO1B3
   Evidence: PMID 14579113 Closed in the default model.

345. MAR07637
   2 ATP [cytosol] + 2 H2O [cytosol] + 3 noradrenaline [cytosol] => 2 ADP [cytosol] + 2 H+ [cytosol] + 3 noradrenaline [extracellular] + 2 Pi [cytosol]
   Genes: SLC18A1 or SLC18A2 Closed in the default model.

346. MAR06242
   2 Na+ [extracellular] + noradrenaline [extracellular] => 2 Na+ [cytosol] + noradrenaline [cytosol]
   Genes: SLC6A2 or SLC6A3 Closed in the default model.

347. Secretion of Noradrenaline  via Secretory Vesicle (ATP Driven), EC 2.7.7.18
   ATP [cytosol] + H2O [cytosol] + noradrenaline [cytosol] => ADP [cytosol] + H+ [cytosol] + noradrenaline [extracellular] + Pi [cytosol]
   Genes: SLC18A1 or SLC18A2
   Evidence: PMID 12827358, 15383652 Closed in the default model.

348. MAR09615
   Na+ [extracellular] + noradrenaline [extracellular] => Na+ [cytosol] + noradrenaline [cytosol]
   Genes: SLC6A2 or SLC6A3 Closed in the default model.

349. MAR06270
   prostaglandin F1alpha [cytosol] => prostaglandin F1alpha [extracellular]
   Genes: SLC22A10
   Evidence: PMID 12883891, 12856180, 11023036, 1554704, 18021224, 4553030, 793184, 8725559, 8781017, 12739169 Closed in the default model.

350. MAR06196
   glutathionyl-leukotriene C4 [cytosol] + HCO3- [cytosol] + prostaglandin F1alpha [extracellular] => glutathionyl-leukotriene C4 [extracellular] + HCO3- [extracellular] + prostaglandin F1alpha [cytosol]
   Genes: SLCO1B1
   Evidence: PMID 14579113, 11076396 Closed in the default model.

351. MAR06197
   HCO3- [cytosol] + prostaglandin F1alpha [extracellular] + S-glutathionyl-2-4-dinitrobenzene [cytosol] => HCO3- [extracellular] + prostaglandin F1alpha [cytosol] + S-glutathionyl-2-4-dinitrobenzene [extracellular]
   Genes: SLCO1B1
   Evidence: PMID 14579113, 11076396 Closed in the default model.

352. MAR06198
   HCO3- [cytosol] + prostaglandin F1alpha [extracellular] + S-glutathionyl-ethacrynic acid [cytosol] => HCO3- [extracellular] + prostaglandin F1alpha [cytosol] + S-glutathionyl-ethacrynic acid [extracellular]
   Genes: SLCO1B1
   Evidence: PMID 14579113, 11076396 Closed in the default model.

353. MAR06256
   leukotriene F4 [cytosol] => leukotriene F4 [extracellular]
   Genes: SLC22A10
   Evidence: PMID 12883891, 12856180, 11023036, 1554704, 18021224, 4553030, 793184, 8725559, 8781017, 12739169 Closed in the default model.

354. MAR06157
   glutathionyl-leukotriene C4 [cytosol] + HCO3- [cytosol] + leukotriene F4 [extracellular] => glutathionyl-leukotriene C4 [extracellular] + HCO3- [extracellular] + leukotriene F4 [cytosol]
   Genes: SLCO1B1
   Evidence: PMID 14579113, 11076396 Closed in the default model.

355. MAR06158
   HCO3- [cytosol] + leukotriene F4 [extracellular] + S-glutathionyl-2-4-dinitrobenzene [cytosol] => HCO3- [extracellular] + leukotriene F4 [cytosol] + S-glutathionyl-2-4-dinitrobenzene [extracellular]
   Genes: SLCO1B1
   Evidence: PMID 14579113, 11076396 Closed in the default model.

356. MAR06159
   HCO3- [cytosol] + leukotriene F4 [extracellular] + S-glutathionyl-ethacrynic acid [cytosol] => HCO3- [extracellular] + leukotriene F4 [cytosol] + S-glutathionyl-ethacrynic acid [extracellular]
   Genes: SLCO1B1
   Evidence: PMID 14579113, 11076396 Closed in the default model.

357. MAR05442
   ATP [cytosol] + GSH [cytosol] + H2O [cytosol] => ADP [cytosol] + GSH [extracellular] + H+ [cytosol] + Pi [cytosol]
   Genes: ABCC5

358. MAR06104
   bilirubin-bisglucuronoside [extracellular] + GSH [cytosol] + HCO3- [cytosol] => bilirubin-bisglucuronoside [cytosol] + GSH [extracellular] + HCO3- [extracellular]
   Genes: SLCO1B1
   Evidence: PMID 11076394, 11076396, 14579113 Closed in the default model.

359. MAR06250
   bilirubin-bisglucuronoside [cytosol] <=> bilirubin-bisglucuronoside [extracellular]
   Genes: SLC22A10
   Evidence: PMID 12883891, 12856180, 11023036, 1554704, 18021224, 4553030, 793184, 8725559, 8781017, 12739169

360. MAR06136
   bilirubin-bisglucuronoside [extracellular] + glutathionyl-leukotriene C4 [cytosol] + HCO3- [cytosol] => bilirubin-bisglucuronoside [cytosol] + glutathionyl-leukotriene C4 [extracellular] + HCO3- [extracellular]
   Genes: SLCO1B1
   Evidence: PMID 14579113, 11076396 Closed in the default model.

361. Glucuronidated Compound Transport
   bilirubin-bisglucuronoside [cytosol] <=> bilirubin-bisglucuronoside [endoplasmic reticulum]

362. MAR01895
   ATP [endoplasmic reticulum] + bilirubin-bisglucuronoside [endoplasmic reticulum] + H2O [endoplasmic reticulum] => ADP [endoplasmic reticulum] + bilirubin-bisglucuronoside [extracellular] + H+ [endoplasmic reticulum] + Pi [endoplasmic reticulum]
   Genes: ABCC2 or ABCC1 or ABCC3
   Evidence: PMID 16983557, 16847695 Closed in the default model.

363. MAR06137
   bilirubin-bisglucuronoside [extracellular] + HCO3- [cytosol] + S-glutathionyl-2-4-dinitrobenzene [cytosol] => bilirubin-bisglucuronoside [cytosol] + HCO3- [extracellular] + S-glutathionyl-2-4-dinitrobenzene [extracellular]
   Genes: SLCO1B1
   Evidence: PMID 14579113, 11076396 Closed in the default model.

364. MAR06138
   bilirubin-bisglucuronoside [extracellular] + HCO3- [cytosol] + S-glutathionyl-ethacrynic acid [cytosol] => bilirubin-bisglucuronoside [cytosol] + HCO3- [extracellular] + S-glutathionyl-ethacrynic acid [extracellular]
   Genes: SLCO1B1
   Evidence: PMID 14579113, 11076396 Closed in the default model.

365. MAR08631
   bilirubin-bisglucuronoside [extracellular] + HCO3- [cytosol] => bilirubin-bisglucuronoside [cytosol] + HCO3- [extracellular]
   Genes: SLCO1B1 Closed in the default model.

366. MAR06105
   GSH [cytosol] + HCO3- [cytosol] + thromboxane B2 [extracellular] => GSH [extracellular] + HCO3- [extracellular] + thromboxane B2 [cytosol]
   Genes: SLCO1B1
   Evidence: PMID 11076394, 11076396, 14579113 Closed in the default model.

367. MAR06253
   thromboxane B2 [cytosol] <=> thromboxane B2 [extracellular]
   Genes: SLC22A10
   Evidence: PMID 12883891, 12856180, 11023036, 1554704, 18021224, 4553030, 793184, 8725559, 8781017, 12739169

368. MAR06145
   glutathionyl-leukotriene C4 [cytosol] + HCO3- [cytosol] + thromboxane B2 [extracellular] => glutathionyl-leukotriene C4 [extracellular] + HCO3- [extracellular] + thromboxane B2 [cytosol]
   Genes: SLCO1B1
   Evidence: PMID 14579113, 11076396 Closed in the default model.

369. Transport of Thromboxane B2
   thromboxane B2 [cytosol] <=> thromboxane B2 [endoplasmic reticulum]

370. Transport of Thromboxane B2
   ATP [cytosol] + H2O [cytosol] + thromboxane B2 [cytosol] => ADP [cytosol] + H+ [cytosol] + Pi [cytosol] + thromboxane B2 [extracellular]
   Evidence: PMID 15070098 Closed in the default model.

371. MAR06146
   HCO3- [cytosol] + S-glutathionyl-2-4-dinitrobenzene [cytosol] + thromboxane B2 [extracellular] => HCO3- [extracellular] + S-glutathionyl-2-4-dinitrobenzene [extracellular] + thromboxane B2 [cytosol]
   Genes: SLCO1B1
   Evidence: PMID 14579113, 11076396 Closed in the default model.

372. MAR06147
   HCO3- [cytosol] + S-glutathionyl-ethacrynic acid [cytosol] + thromboxane B2 [extracellular] => HCO3- [extracellular] + S-glutathionyl-ethacrynic acid [extracellular] + thromboxane B2 [cytosol]
   Genes: SLCO1B1
   Evidence: PMID 14579113, 11076396 Closed in the default model.

373. MAR06106
   GSH [cytosol] + HCO3- [cytosol] + leukotriene E4 [extracellular] => GSH [extracellular] + HCO3- [extracellular] + leukotriene E4 [cytosol]
   Genes: SLCO1B1
   Evidence: PMID 11076394, 11076396, 14579113 Closed in the default model.

374. MAR01086
   leukotriene E4 [cytosol] <=> leukotriene E4 [extracellular]
   Genes: SLC22A10
   Evidence: PMID 12883891, 12856180, 11023036, 1554704, 18021224, 4553030, 793184, 8725559, 8781017, 12739169

375. MAR06154
   glutathionyl-leukotriene C4 [cytosol] + HCO3- [cytosol] + leukotriene E4 [extracellular] => glutathionyl-leukotriene C4 [extracellular] + HCO3- [extracellular] + leukotriene E4 [cytosol]
   Genes: SLCO1B1
   Evidence: PMID 14579113, 11076396 Closed in the default model.

376. MAR01286
   leukotriene E4 [cytosol] => leukotriene E4 [peroxisome]

377. MAR01089
   leukotriene E4 [cytosol] <=> leukotriene E4 [nucleus]

378. MAR06155
   HCO3- [cytosol] + leukotriene E4 [extracellular] + S-glutathionyl-2-4-dinitrobenzene [cytosol] => HCO3- [extracellular] + leukotriene E4 [cytosol] + S-glutathionyl-2-4-dinitrobenzene [extracellular]
   Genes: SLCO1B1
   Evidence: PMID 14579113, 11076396 Closed in the default model.

379. MAR06156
   HCO3- [cytosol] + leukotriene E4 [extracellular] + S-glutathionyl-ethacrynic acid [cytosol] => HCO3- [extracellular] + leukotriene E4 [cytosol] + S-glutathionyl-ethacrynic acid [extracellular]
   Genes: SLCO1B1
   Evidence: PMID 14579113, 11076396 Closed in the default model.

380. MAR06107
   bilirubin-monoglucuronoside [extracellular] + GSH [cytosol] + HCO3- [cytosol] => bilirubin-monoglucuronoside [cytosol] + GSH [extracellular] + HCO3- [extracellular]
   Genes: SLCO1B1
   Evidence: PMID 11076394, 11076396, 14579113 Closed in the default model.

381. MAR06258
   bilirubin-monoglucuronoside [cytosol] <=> bilirubin-monoglucuronoside [extracellular]
   Genes: SLC22A10
   Evidence: PMID 12883891, 12856180, 11023036, 1554704, 18021224, 4553030, 793184, 8725559, 8781017, 12739169

382. MAR06160
   bilirubin-monoglucuronoside [extracellular] + glutathionyl-leukotriene C4 [cytosol] + HCO3- [cytosol] => bilirubin-monoglucuronoside [cytosol] + glutathionyl-leukotriene C4 [extracellular] + HCO3- [extracellular]
   Genes: SLCO1B1
   Evidence: PMID 14579113, 11076396 Closed in the default model.

383. MAR08633
   ATP [cytosol] + bilirubin-monoglucuronoside [cytosol] + H2O [cytosol] => ADP [cytosol] + bilirubin-monoglucuronoside [extracellular] + H+ [cytosol] + Pi [cytosol]
   Genes: ABCC1

384. MAR06161
   bilirubin-monoglucuronoside [extracellular] + HCO3- [cytosol] + S-glutathionyl-2-4-dinitrobenzene [cytosol] => bilirubin-monoglucuronoside [cytosol] + HCO3- [extracellular] + S-glutathionyl-2-4-dinitrobenzene [extracellular]
   Genes: SLCO1B1
   Evidence: PMID 14579113, 11076396 Closed in the default model.

385. Glucuronidated Compound Transport
   bilirubin-monoglucuronoside [cytosol] => bilirubin-monoglucuronoside [endoplasmic reticulum] Closed in the default model.

386. MAR01897
   ATP [endoplasmic reticulum] + bilirubin-monoglucuronoside [endoplasmic reticulum] + H2O [endoplasmic reticulum] => ADP [endoplasmic reticulum] + bilirubin-monoglucuronoside [extracellular] + H+ [endoplasmic reticulum] + Pi [endoplasmic reticulum]
   Genes: ABCC2 or ABCC1
   Evidence: PMID 16983557, 16847695 Closed in the default model.

387. MAR06162
   bilirubin-monoglucuronoside [extracellular] + HCO3- [cytosol] + S-glutathionyl-ethacrynic acid [cytosol] => bilirubin-monoglucuronoside [cytosol] + HCO3- [extracellular] + S-glutathionyl-ethacrynic acid [extracellular]
   Genes: SLCO1B1
   Evidence: PMID 14579113, 11076396 Closed in the default model.

388. MAR08632
   bilirubin-monoglucuronoside [extracellular] + HCO3- [cytosol] => bilirubin-monoglucuronoside [cytosol] + HCO3- [extracellular]
   Genes: SLCO1B3 or SLCO1B1 Closed in the default model.

389. MAR06221
   GSH [cytosol] + HCO3- [cytosol] + leukotriene A4 [extracellular] => GSH [extracellular] + HCO3- [extracellular] + leukotriene A4 [cytosol]
   Genes: SLCO2A1
   Evidence: PMID 11076394, 11076396, 14579113 Closed in the default model.

390. MAR06254
   leukotriene A4 [cytosol] <=> leukotriene A4 [extracellular]
   Genes: SLC22A10
   Evidence: PMID 12883891, 12856180, 11023036, 1554704, 18021224, 4553030, 793184, 8725559, 8781017, 12739169

391. MAR06148
   glutathionyl-leukotriene C4 [cytosol] + HCO3- [cytosol] + leukotriene A4 [extracellular] => glutathionyl-leukotriene C4 [extracellular] + HCO3- [extracellular] + leukotriene A4 [cytosol]
   Genes: SLCO1B1
   Evidence: PMID 14579113, 11076396 Closed in the default model.

392. MAR01094
   leukotriene A4 [cytosol] => leukotriene A4 [nucleus] Closed in the default model.

393. MAR08914
   leukotriene A4 [cytosol] <=> leukotriene A4 [endoplasmic reticulum]

394. MAR06149
   HCO3- [cytosol] + leukotriene A4 [extracellular] + S-glutathionyl-2-4-dinitrobenzene [cytosol] => HCO3- [extracellular] + leukotriene A4 [cytosol] + S-glutathionyl-2-4-dinitrobenzene [extracellular]
   Genes: SLCO1B1
   Evidence: PMID 14579113, 11076396 Closed in the default model.

395. MAR06150
   HCO3- [cytosol] + leukotriene A4 [extracellular] + S-glutathionyl-ethacrynic acid [cytosol] => HCO3- [extracellular] + leukotriene A4 [cytosol] + S-glutathionyl-ethacrynic acid [extracellular]
   Genes: SLCO1B1
   Evidence: PMID 14579113, 11076396 Closed in the default model.

396. MAR06222
   GSH [cytosol] + HCO3- [cytosol] + leukotriene B4 [extracellular] => GSH [extracellular] + HCO3- [extracellular] + leukotriene B4 [cytosol]
   Genes: SLCO2A1
   Evidence: PMID 11076394, 11076396, 14579113 Closed in the default model.

397. MAR06255
   leukotriene B4 [cytosol] <=> leukotriene B4 [extracellular]
   Genes: SLC22A10
   Evidence: PMID 12883891, 12856180, 11023036, 1554704, 18021224, 4553030, 793184, 8725559, 8781017, 12739169

398. MAR06151
   glutathionyl-leukotriene C4 [cytosol] + HCO3- [cytosol] + leukotriene B4 [extracellular] => glutathionyl-leukotriene C4 [extracellular] + HCO3- [extracellular] + leukotriene B4 [cytosol]
   Genes: SLCO1B1
   Evidence: PMID 14579113, 11076396 Closed in the default model.

399. MAR01104
   leukotriene B4 [cytosol] <=> leukotriene B4 [peroxisome]

400. MAR08915
   leukotriene B4 [cytosol] <=> leukotriene B4 [endoplasmic reticulum]

401. MAR06152
   HCO3- [cytosol] + leukotriene B4 [extracellular] + S-glutathionyl-2-4-dinitrobenzene [cytosol] => HCO3- [extracellular] + leukotriene B4 [cytosol] + S-glutathionyl-2-4-dinitrobenzene [extracellular]
   Genes: SLCO1B1
   Evidence: PMID 14579113, 11076396 Closed in the default model.

402. MAR06153
   HCO3- [cytosol] + leukotriene B4 [extracellular] + S-glutathionyl-ethacrynic acid [cytosol] => HCO3- [extracellular] + leukotriene B4 [cytosol] + S-glutathionyl-ethacrynic acid [extracellular]
   Genes: SLCO1B1
   Evidence: PMID 14579113, 11076396 Closed in the default model.

403. MAR06224
   GSH [cytosol] + HCO3- [cytosol] + prostaglandin A1 [extracellular] => GSH [extracellular] + HCO3- [extracellular] + prostaglandin A1 [cytosol]
   Genes: SLCO2A1
   Evidence: PMID 11076394, 11076396, 14579113 Closed in the default model.

404. MAR06259
   prostaglandin A1 [cytosol] <=> prostaglandin A1 [extracellular]
   Genes: SLC22A10
   Evidence: PMID 12883891, 12856180, 11023036, 1554704, 18021224, 4553030, 793184, 8725559, 8781017, 12739169

405. MAR06163
   glutathionyl-leukotriene C4 [cytosol] + HCO3- [cytosol] + prostaglandin A1 [extracellular] => glutathionyl-leukotriene C4 [extracellular] + HCO3- [extracellular] + prostaglandin A1 [cytosol]
   Genes: SLCO1B1
   Evidence: PMID 14579113, 11076396 Closed in the default model.

406. MAR06164
   HCO3- [cytosol] + prostaglandin A1 [extracellular] + S-glutathionyl-2-4-dinitrobenzene [cytosol] => HCO3- [extracellular] + prostaglandin A1 [cytosol] + S-glutathionyl-2-4-dinitrobenzene [extracellular]
   Genes: SLCO1B1
   Evidence: PMID 14579113, 11076396 Closed in the default model.

407. MAR06165
   HCO3- [cytosol] + prostaglandin A1 [extracellular] + S-glutathionyl-ethacrynic acid [cytosol] => HCO3- [extracellular] + prostaglandin A1 [cytosol] + S-glutathionyl-ethacrynic acid [extracellular]
   Genes: SLCO1B1
   Evidence: PMID 14579113, 11076396 Closed in the default model.

408. MAR06225
   GSH [cytosol] + HCO3- [cytosol] + prostaglandin A2 [extracellular] => GSH [extracellular] + HCO3- [extracellular] + prostaglandin A2 [cytosol]
   Genes: SLCO2A1
   Evidence: PMID 11076394, 11076396, 14579113 Closed in the default model.

409. MAR06260
   prostaglandin A2 [cytosol] <=> prostaglandin A2 [extracellular]
   Evidence: PMID 12883891, 12856180, 11023036, 1554704, 18021224, 4553030, 793184, 8725559, 8781017, 12739169

410. MAR06166
   glutathionyl-leukotriene C4 [cytosol] + HCO3- [cytosol] + prostaglandin A2 [extracellular] => glutathionyl-leukotriene C4 [extracellular] + HCO3- [extracellular] + prostaglandin A2 [cytosol]
   Genes: SLCO1B1
   Evidence: PMID 14579113, 11076396 Closed in the default model.

411. Transport of Prostaglandin A2, Lactate Antiport
   L-lactate [extracellular] + prostaglandin A2 [cytosol] => L-lactate [cytosol] + prostaglandin A2 [extracellular]
   Evidence: PMID 11997326 Closed in the default model.

412. MAR06018
   L-lactate [cytosol] + pyruvate [extracellular] => L-lactate [extracellular] + pyruvate [cytosol]
   Genes: SLC16A8 or SLC16A6 or SLC16A7 or SLC16A3 or SLC16A1 or SLC16A4 or SLC16A5
   Evidence: PMID 12739169 Closed in the default model.

413. MAR05998
   H+ [extracellular] + L-lactate [extracellular] => H+ [cytosol] + L-lactate [cytosol]
   Genes: SLC16A8 or SLC16A6 or SLC16A7 or SLC16A3 or SLC16A1 or SLC16A4 or SLC16A5
   Evidence: PMID 12739169, 18305372 Closed in the default model.

414. MAR06038
   formate [extracellular] + L-lactate [cytosol] => formate [cytosol] + L-lactate [extracellular]
   Genes: SLC16A8 or SLC16A6 or SLC16A7 or SLC16A3 or SLC16A1 or SLC16A4 or SLC16A5
   Evidence: PMID 12739169 Closed in the default model.

415. MAR06037
   formate [cytosol] + propanoate [extracellular] => formate [extracellular] + propanoate [cytosol]
   Genes: SLC16A8 or SLC16A6 or SLC16A7 or SLC16A3 or SLC16A1 or SLC16A4 or SLC16A5
   Evidence: PMID 12739169 Closed in the default model.

416. MAR06041
   (R)-3-hydroxybutanoate [cytosol] + formate [extracellular] => (R)-3-hydroxybutanoate [extracellular] + formate [cytosol]
   Genes: SLC16A8 or SLC16A6 or SLC16A7 or SLC16A3 or SLC16A1 or SLC16A4 or SLC16A5
   Evidence: PMID 12739169 Closed in the default model.

417. MAR06040
   formate [cytosol] + retinoate [extracellular] => formate [extracellular] + retinoate [cytosol]
   Genes: SLC16A8 or SLC16A6 or SLC16A7 or SLC16A3 or SLC16A1 or SLC16A4 or SLC16A5
   Evidence: PMID 12739169 Closed in the default model.

418. MAR08722
   retinoate [cytosol] => retinoate [endoplasmic reticulum]

419. MAR06529
   chloride [extracellular] + 2 formate [cytosol] => chloride [cytosol] + 2 formate [extracellular]
   Genes: SLC26A4 Closed in the default model.

420. MAR08670
   2 chloride [extracellular] + formate [cytosol] => 2 chloride [cytosol] + formate [extracellular]
   Genes: SLC26A6

421. MAR04944
   formate [cytosol] <=> formate [mitochondria]
   Genes: SLC19A1
   Evidence: PMID 11300510, 16171773, 18288723, 3768436, 911815

422. MAR08871
   formate [cytosol] <=> formate [nucleus]

423. MAR04942
   formate [cytosol] <=> formate [endoplasmic reticulum]
   Genes: SLC19A1
   Evidence: PMID 11300510, 16171773, 18288723, 3768436, 911815

424. MAR06017
   propanoate [cytosol] + pyruvate [extracellular] => propanoate [extracellular] + pyruvate [cytosol]
   Genes: SLC16A8 or SLC16A6 or SLC16A7 or SLC16A3 or SLC16A1 or SLC16A4 or SLC16A5
   Evidence: PMID 12739169 Closed in the default model.

425. MAR06010
   2-hydroxybutyrate [cytosol] + propanoate [extracellular] => 2-hydroxybutyrate [extracellular] + propanoate [cytosol]
   Genes: SLC16A8 or SLC16A6 or SLC16A7 or SLC16A3 or SLC16A1 or SLC16A4 or SLC16A5
   Evidence: PMID 12739169 Closed in the default model.

426. MAR06044
   propanoate [cytosol] + retinoate [extracellular] => propanoate [extracellular] + retinoate [cytosol]
   Genes: SLC16A8 or SLC16A6 or SLC16A7 or SLC16A3 or SLC16A1 or SLC16A4 or SLC16A5
   Evidence: PMID 12739169 Closed in the default model.

427. MAR06042
   L-lactate [cytosol] + propanoate [extracellular] => L-lactate [extracellular] + propanoate [cytosol]
   Genes: SLC16A8 or SLC16A6 or SLC16A7 or SLC16A3 or SLC16A1 or SLC16A4 or SLC16A5
   Evidence: PMID 12739169 Closed in the default model.

428. MAR06011
   2-hydroxybutyrate [cytosol] + L-lactate [extracellular] => 2-hydroxybutyrate [extracellular] + L-lactate [cytosol]
   Genes: SLC16A8 or SLC16A6 or SLC16A7 or SLC16A3 or SLC16A1 or SLC16A4 or SLC16A5
   Evidence: PMID 12739169 Closed in the default model.

429. MAR06048
   butyrate [extracellular] + L-lactate [cytosol] => butyrate [cytosol] + L-lactate [extracellular]
   Genes: SLC16A8 or SLC16A6 or SLC16A7 or SLC16A3 or SLC16A1 or SLC16A4 or SLC16A5
   Evidence: PMID 12739169 Closed in the default model.

430. MAR06043
   butyrate [cytosol] + propanoate [extracellular] => butyrate [extracellular] + propanoate [cytosol]
   Genes: SLC16A8 or SLC16A6 or SLC16A7 or SLC16A3 or SLC16A1 or SLC16A4 or SLC16A5
   Evidence: PMID 12739169 Closed in the default model.

431. MAR06052
   (R)-3-hydroxybutanoate [cytosol] + butyrate [extracellular] => (R)-3-hydroxybutanoate [extracellular] + butyrate [cytosol]
   Genes: SLC16A8 or SLC16A6 or SLC16A7 or SLC16A3 or SLC16A1 or SLC16A4 or SLC16A5
   Evidence: PMID 12739169 Closed in the default model.

432. MAR06051
   butyrate [cytosol] + retinoate [extracellular] => butyrate [extracellular] + retinoate [cytosol]
   Genes: SLC16A8 or SLC16A6 or SLC16A7 or SLC16A3 or SLC16A1 or SLC16A4 or SLC16A5
   Evidence: PMID 12739169 Closed in the default model.

433. Butyrate Transport by Smct1
   butyrate [extracellular] + Na+ [extracellular] => butyrate [cytosol] + Na+ [cytosol]
   Genes: SLC5A8 Closed in the default model.

434. Butyrate Mitochondrial Transport via Proton Symport, Reversible
   butyrate [cytosol] + H+ [cytosol] <=> H+ [mitochondria] + butyrate [mitochondria]
   Genes: SLC16A1

435. Butyrate Transport via Proton Symport, Reversible
   butyrate [extracellular] + H+ [extracellular] <=> butyrate [cytosol] + H+ [cytosol]
   Genes: SLC16A1
   Evidence: PMID 10510291, 11827462, 12739169, 7835905, 8476015, 9508842, 9649795, 9824713

436. Propionate Transport, Diffusion
   propanoate [cytosol] => propanoate [mitochondria]
   Evidence: PMID 8135845 Closed in the default model.

437. MAR06050
   (R)-3-hydroxybutanoate [cytosol] + L-lactate [extracellular] => (R)-3-hydroxybutanoate [extracellular] + L-lactate [cytosol]
   Genes: SLC16A8 or SLC16A6 or SLC16A7 or SLC16A3 or SLC16A1 or SLC16A4 or SLC16A5
   Evidence: PMID 12739169 Closed in the default model.

438. MAR06049
   L-lactate [cytosol] + retinoate [extracellular] => L-lactate [extracellular] + retinoate [cytosol]
   Genes: SLC16A8 or SLC16A6 or SLC16A7 or SLC16A3 or SLC16A1 or SLC16A4 or SLC16A5
   Evidence: PMID 12739169 Closed in the default model.

439. MAR08515
   L-lactate [extracellular] + Na+ [extracellular] => L-lactate [cytosol] + Na+ [cytosol]
   Genes: SLC5A8 Closed in the default model.

440. MAR09622
   L-lactate [cytosol] + urate [extracellular] => L-lactate [extracellular] + urate [cytosol]
   Genes: SLC22A12 Closed in the default model.

441. Transport of 15-Keto-Prostaglandin F2A, Lactate Antiport, EC 3.1.1.4
   L-lactate [extracellular] + 15-Keto-Prostaglandin F2A [cytosol] <=> L-lactate [cytosol] + 15-Keto-Prostaglandin F2A [extracellular]
   Evidence: PMID 11997326

442. MAR05411
   H+ [cytosol] + L-lactate [cytosol] <=> H+ [mitochondria] + L-lactate [mitochondria]
   Genes: SLC16A1
   Evidence: PMID 12811560, 18305372

443. MAR03007
   H+ [cytosol] + L-lactate [cytosol] <=> H+ [peroxisome] + L-lactate [peroxisome]
   Genes: SLC16A1
   Evidence: PMID 12739169, 18305372

444. Lactate Transport
   L-lactate [peroxisome] => L-lactate [cytosol]
   Evidence: PMID 17173541

445. Transport of L-Lactate via Diffusion, Mitochondrial, EC 2.3.1.21
   L-lactate [cytosol] => L-lactate [mitochondria]
   Genes: AQP9
   Evidence: PMID 12096044, 16126913, 9733774 Closed in the default model.

446. Transport of 6-Oxo-Prostaglandin F1Alpha, Lactate Antiport
   6-oxo-prostaglandin F1alpha [cytosol] + L-lactate [extracellular] <=> L-lactate [cytosol] + 6-oxo-prostaglandin F1alpha [extracellular]
   Evidence: PMID 11997326

447. Transport of 15-Deoxy-Pgd2, Antiport with Lactate
   15-deoxy-PGD2 [cytosol] + L-lactate [extracellular] <=> L-lactate [cytosol] + 15-deoxy-PGD2 [extracellular]
   Evidence: PMID 11997326

448. Transport of Prostaglandin J2, Lactate Antiport
   L-lactate [extracellular] + prostaglandin J2 [cytosol] => L-lactate [cytosol] + prostaglandin J2 [extracellular]
   Evidence: PMID 11997326 Closed in the default model.

449. Transport of Prostaglandin J2, Diffusion
   prostaglandin J2 [cytosol] <=> prostaglandin J2 [extracellular]

450. Transport of Prostaglandin E3, Lactate Antiport
   L-lactate [extracellular] + prostaglandin E3 [cytosol] => L-lactate [cytosol] + prostaglandin E3 [extracellular]
   Evidence: PMID 11997326 Closed in the default model.

451. MAR06193
   glutathionyl-leukotriene C4 [cytosol] + HCO3- [cytosol] + prostaglandin E3 [extracellular] => glutathionyl-leukotriene C4 [extracellular] + HCO3- [extracellular] + prostaglandin E3 [cytosol]
   Genes: SLCO1B1
   Evidence: PMID 14579113, 11076396 Closed in the default model.

452. MAR06269
   prostaglandin E3 [cytosol] <=> prostaglandin E3 [extracellular]
   Evidence: PMID 12883891, 12856180, 11023036, 1554704, 18021224, 4553030, 793184, 8725559, 8781017, 12739169

453. MAR06194
   HCO3- [cytosol] + prostaglandin E3 [extracellular] + S-glutathionyl-2-4-dinitrobenzene [cytosol] => HCO3- [extracellular] + prostaglandin E3 [cytosol] + S-glutathionyl-2-4-dinitrobenzene [extracellular]
   Genes: SLCO1B1
   Evidence: PMID 14579113, 11076396 Closed in the default model.

454. Transport of Prostaglandin E3, Intracellular
   prostaglandin E3 [nucleus] <=> prostaglandin E3 [cytosol]

455. MAR06195
   HCO3- [cytosol] + prostaglandin E3 [extracellular] + S-glutathionyl-ethacrynic acid [cytosol] => HCO3- [extracellular] + prostaglandin E3 [cytosol] + S-glutathionyl-ethacrynic acid [extracellular]
   Genes: SLCO1B1
   Evidence: PMID 14579113, 11076396 Closed in the default model.

456. MAR06234
   GSH [cytosol] + HCO3- [cytosol] + prostaglandin E3 [extracellular] => GSH [extracellular] + HCO3- [extracellular] + prostaglandin E3 [cytosol]
   Genes: SLCO2A1
   Evidence: PMID 11076394, 11076396, 14579113 Closed in the default model.

457. MAR05446
   ATP [cytosol] + H2O [cytosol] + urate [cytosol] => ADP [cytosol] + H+ [cytosol] + Pi [cytosol] + urate [extracellular]
   Genes: ABCC4
   Evidence: PMID 16586096

458. MAR09198
   urate [extracellular] => urate [cytosol]
   Genes: SLC2A9 Closed in the default model.

459. MAR06045
   (R)-3-hydroxybutanoate [cytosol] + propanoate [extracellular] => (R)-3-hydroxybutanoate [extracellular] + propanoate [cytosol]
   Genes: SLC16A8 or SLC16A6 or SLC16A7 or SLC16A3 or SLC16A1 or SLC16A4 or SLC16A5
   Evidence: PMID 12739169 Closed in the default model.

460. Propionate Transport, Diffusion
   propanoate [extracellular] => propanoate [cytosol]
   Evidence: PMID 8135845 Closed in the default model.

461. Propionate Transport by Smct1
   Na+ [extracellular] + propanoate [extracellular] => Na+ [cytosol] + propanoate [cytosol]
   Genes: SLC5A8 Closed in the default model.

462. MAR06020
   pyruvate [cytosol] + retinoate [extracellular] => pyruvate [extracellular] + retinoate [cytosol]
   Genes: SLC16A8 or SLC16A6 or SLC16A7 or SLC16A3 or SLC16A1 or SLC16A4 or SLC16A5
   Evidence: PMID 12739169 Closed in the default model.

463. MAR04928
   H+ [extracellular] + pyruvate [extracellular] => H+ [cytosol] + pyruvate [cytosol]
   Genes: SLC16A8 or SLC16A6 or SLC16A7 or SLC16A3 or SLC16A1 or SLC16A4 or SLC16A5
   Evidence: PMID 12739169, 18305372 Closed in the default model.

464. MAR04926
   H+ [cytosol] + pyruvate [cytosol] => H+ [mitochondria] + pyruvate [mitochondria]
   Genes: MPC1 or MPC2 or MPC1L
   Evidence: PMID 12739169, 18305372

465. MAR05426
   acetoacetate [cytosol] + pyruvate [mitochondria] => acetoacetate [mitochondria] + pyruvate [cytosol] Closed in the default model.

466. MAR04930
   H+ [cytosol] + pyruvate [cytosol] => H+ [peroxisome] + pyruvate [peroxisome]
   Genes: SLC16A8 or SLC16A6 or SLC16A7 or SLC16A3 or SLC16A1 or SLC16A4 or SLC16A5
   Evidence: PMID 12739169, 18305372 Closed in the default model.

467. Pyruvate Transport by Smct1
   Na+ [extracellular] + pyruvate [extracellular] => Na+ [cytosol] + pyruvate [cytosol]
   Genes: SLC5A8 Closed in the default model.

468. MAR06167
   HCO3- [cytosol] + prostaglandin A2 [extracellular] + S-glutathionyl-2-4-dinitrobenzene [cytosol] => HCO3- [extracellular] + prostaglandin A2 [cytosol] + S-glutathionyl-2-4-dinitrobenzene [extracellular]
   Genes: SLCO1B1
   Evidence: PMID 14579113, 11076396 Closed in the default model.

469. MAR06168
   HCO3- [cytosol] + prostaglandin A2 [extracellular] + S-glutathionyl-ethacrynic acid [cytosol] => HCO3- [extracellular] + prostaglandin A2 [cytosol] + S-glutathionyl-ethacrynic acid [extracellular]
   Genes: SLCO1B1
   Evidence: PMID 14579113, 11076396 Closed in the default model.

470. MAR06226
   GSH [cytosol] + HCO3- [cytosol] + prostaglandin B1 [extracellular] => GSH [extracellular] + HCO3- [extracellular] + prostaglandin B1 [cytosol]
   Genes: SLCO2A1
   Evidence: PMID 11076394, 11076396, 14579113 Closed in the default model.

471. MAR06261
   prostaglandin B1 [cytosol] => prostaglandin B1 [extracellular]
   Genes: SLC22A10
   Evidence: PMID 12883891, 12856180, 11023036, 1554704, 18021224, 4553030, 793184, 8725559, 8781017, 12739169 Closed in the default model.

472. MAR06169
   glutathionyl-leukotriene C4 [cytosol] + HCO3- [cytosol] + prostaglandin B1 [extracellular] => glutathionyl-leukotriene C4 [extracellular] + HCO3- [extracellular] + prostaglandin B1 [cytosol]
   Genes: SLCO1B1
   Evidence: PMID 14579113, 11076396 Closed in the default model.

473. MAR06170
   HCO3- [cytosol] + prostaglandin B1 [extracellular] + S-glutathionyl-2-4-dinitrobenzene [cytosol] => HCO3- [extracellular] + prostaglandin B1 [cytosol] + S-glutathionyl-2-4-dinitrobenzene [extracellular]
   Genes: SLCO1B1
   Evidence: PMID 14579113, 11076396 Closed in the default model.

474. MAR06171
   HCO3- [cytosol] + prostaglandin B1 [extracellular] + S-glutathionyl-ethacrynic acid [cytosol] => HCO3- [extracellular] + prostaglandin B1 [cytosol] + S-glutathionyl-ethacrynic acid [extracellular]
   Genes: SLCO1B1
   Evidence: PMID 14579113, 11076396 Closed in the default model.

475. MAR06227
   GSH [cytosol] + HCO3- [cytosol] + prostaglandin B2 [extracellular] => GSH [extracellular] + HCO3- [extracellular] + prostaglandin B2 [cytosol]
   Genes: SLCO2A1
   Evidence: PMID 11076394, 11076396, 14579113 Closed in the default model.

476. MAR06262
   prostaglandin B2 [cytosol] => prostaglandin B2 [extracellular]
   Genes: SLC22A10
   Evidence: PMID 12883891, 12856180, 11023036, 1554704, 18021224, 4553030, 793184, 8725559, 8781017, 12739169 Closed in the default model.

477. MAR06172
   glutathionyl-leukotriene C4 [cytosol] + HCO3- [cytosol] + prostaglandin B2 [extracellular] => glutathionyl-leukotriene C4 [extracellular] + HCO3- [extracellular] + prostaglandin B2 [cytosol]
   Genes: SLCO1B1
   Evidence: PMID 14579113, 11076396 Closed in the default model.

478. MAR06173
   HCO3- [cytosol] + prostaglandin B2 [extracellular] + S-glutathionyl-2-4-dinitrobenzene [cytosol] => HCO3- [extracellular] + prostaglandin B2 [cytosol] + S-glutathionyl-2-4-dinitrobenzene [extracellular]
   Genes: SLCO1B1
   Evidence: PMID 14579113, 11076396 Closed in the default model.

479. MAR06228
   GSH [cytosol] + HCO3- [cytosol] + prostaglandin C1 [extracellular] => GSH [extracellular] + HCO3- [extracellular] + prostaglandin C1 [cytosol]
   Genes: SLCO2A1
   Evidence: PMID 11076394, 11076396, 14579113 Closed in the default model.

480. MAR06263
   prostaglandin C1 [cytosol] => prostaglandin C1 [extracellular]
   Genes: SLC22A10
   Evidence: PMID 12883891, 12856180, 11023036, 1554704, 18021224, 4553030, 793184, 8725559, 8781017, 12739169 Closed in the default model.

481. MAR06175
   glutathionyl-leukotriene C4 [cytosol] + HCO3- [cytosol] + prostaglandin C1 [extracellular] => glutathionyl-leukotriene C4 [extracellular] + HCO3- [extracellular] + prostaglandin C1 [cytosol]
   Genes: SLCO1B1
   Evidence: PMID 14579113, 11076396 Closed in the default model.

482. MAR06176
   HCO3- [cytosol] + prostaglandin C1 [extracellular] + S-glutathionyl-2-4-dinitrobenzene [cytosol] => HCO3- [extracellular] + prostaglandin C1 [cytosol] + S-glutathionyl-2-4-dinitrobenzene [extracellular]
   Genes: SLCO1B1
   Evidence: PMID 14579113, 11076396 Closed in the default model.

483. MAR06177
   HCO3- [cytosol] + prostaglandin C1 [extracellular] + S-glutathionyl-ethacrynic acid [cytosol] => HCO3- [extracellular] + prostaglandin C1 [cytosol] + S-glutathionyl-ethacrynic acid [extracellular]
   Genes: SLCO1B1
   Evidence: PMID 14579113, 11076396 Closed in the default model.

484. MAR06229
   GSH [cytosol] + HCO3- [cytosol] + prostaglandin C2 [extracellular] => GSH [extracellular] + HCO3- [extracellular] + prostaglandin C2 [cytosol]
   Genes: SLCO2A1
   Evidence: PMID 11076394, 11076396, 14579113 Closed in the default model.

485. MAR06264
   prostaglandin C2 [cytosol] => prostaglandin C2 [extracellular]
   Genes: SLC22A10
   Evidence: PMID 12883891, 12856180, 11023036, 1554704, 18021224, 4553030, 793184, 8725559, 8781017, 12739169 Closed in the default model.

486. MAR06178
   glutathionyl-leukotriene C4 [cytosol] + HCO3- [cytosol] + prostaglandin C2 [extracellular] => glutathionyl-leukotriene C4 [extracellular] + HCO3- [extracellular] + prostaglandin C2 [cytosol]
   Genes: SLCO1B1
   Evidence: PMID 14579113, 11076396 Closed in the default model.

487. MAR06179
   HCO3- [cytosol] + prostaglandin C2 [extracellular] + S-glutathionyl-2-4-dinitrobenzene [cytosol] => HCO3- [extracellular] + prostaglandin C2 [cytosol] + S-glutathionyl-2-4-dinitrobenzene [extracellular]
   Genes: SLCO1B1
   Evidence: PMID 14579113, 11076396 Closed in the default model.

488. MAR06180
   HCO3- [cytosol] + prostaglandin C2 [extracellular] + S-glutathionyl-ethacrynic acid [cytosol] => HCO3- [extracellular] + prostaglandin C2 [cytosol] + S-glutathionyl-ethacrynic acid [extracellular]
   Genes: SLCO1B1
   Evidence: PMID 14579113, 11076396 Closed in the default model.

489. MAR06230
   GSH [cytosol] + HCO3- [cytosol] + prostaglandin D1 [extracellular] => GSH [extracellular] + HCO3- [extracellular] + prostaglandin D1 [cytosol]
   Genes: SLCO2A1
   Evidence: PMID 11076394, 11076396, 14579113 Closed in the default model.

490. MAR06265
   prostaglandin D1 [cytosol] => prostaglandin D1 [extracellular]
   Genes: SLC22A10
   Evidence: PMID 12883891, 12856180, 11023036, 1554704, 18021224, 4553030, 793184, 8725559, 8781017, 12739169 Closed in the default model.

491. MAR06181
   glutathionyl-leukotriene C4 [cytosol] + HCO3- [cytosol] + prostaglandin D1 [extracellular] => glutathionyl-leukotriene C4 [extracellular] + HCO3- [extracellular] + prostaglandin D1 [cytosol]
   Genes: SLCO1B1
   Evidence: PMID 14579113, 11076396 Closed in the default model.

492. MAR06182
   HCO3- [cytosol] + prostaglandin D1 [extracellular] + S-glutathionyl-2-4-dinitrobenzene [cytosol] => HCO3- [extracellular] + prostaglandin D1 [cytosol] + S-glutathionyl-2-4-dinitrobenzene [extracellular]
   Genes: SLCO1B1
   Evidence: PMID 14579113, 11076396 Closed in the default model.

Subsystem: Transport reactions